One subsystem of AGORA2 Prevotella oulorum F0390, a genome-scale metabolic model of Prevotella oulorum F0390, version 2.01: 12 reactions and 16 genes.
Reactions are grouped by the subsystem they have in other AGORA2 strains.

1. Carbamoyl-Phosphate Synthase (Glutamine-Hydrolysing), EC 6.3.5.5
   2 ATP + L-glutamine + H2O + Bicarbonate => 2 ADP + Carbamoyl phosphate + L-glutamate + 2 H+ + phosphate  (cytoplasm)
   Genes: carB and carA

2. aspartate carbamoyltransferase, EC 2.1.3.2
   L-aspartate + Carbamoyl phosphate => N-Carbamoyl-L-aspartate + H+ + phosphate  (cytoplasm)
   Genes: pyrB or pyrI

3. Dihydroorotase, EC 3.5.2.3
   (S)-dihydroorotate + H2O <=> N-Carbamoyl-L-aspartate + H+  (cytoplasm)
   Genes: HMPREF9431_RS04815

4. CTP Synthase (Glutamine), EC 6.3.4.2
   ATP + L-glutamine + H2O + UTP => ADP + CTP + L-glutamate + 2 H+ + phosphate  (cytoplasm)
   Genes: HMPREF9431_RS02900

5. dihydoorotic acid dehydrogenase (quinone8), EC 1.3.5.2
   (S)-dihydroorotate + Ubiquinone-8 => Orotate + Ubiquinol-8  (cytoplasm)
   Genes: HMPREF9431_RS01080 and HMPREF9431_RS01085

6. Orotidine-5-phosphate pyrophosphate phosphoribosyltransferase, EC 2.4.2.10
   Orotate + 5-Phospho-alpha-D-ribose 1-diphosphate => Orotidine 5-phosphate + Diphosphate  (cytoplasm)
   Genes: pyrE

7. Orotidine-5-Phosphate Decarboxylase, EC 4.1.1.23
   H+ + Orotidine 5-phosphate => CO2 + UMP  (cytoplasm)
   Genes: pyrF

8. dihydroorotic acid (menaquinone-8), EC 1.3.5.2
   (S)-dihydroorotate + Menaquinone 8 => Menaquinol 8 + Orotate  (cytoplasm)
   Genes: HMPREF9431_RS01080 and HMPREF9431_RS01085

9. Uridine Kinase (ATP:Uridine), EC 2.7.1.213, 2.7.1.48
   ATP + Uridine => ADP + H+ + UMP  (cytoplasm)
   Genes: HMPREF9431_RS10990 or udk

10. uridine kinase (GTP:Uridine), EC 2.7.1.48
   GTP + Uridine => GDP + H+ + UMP  (cytoplasm)
   Genes: HMPREF9431_RS10990 or udk

11. uridine kinase (ITP:Uridine), EC 2.7.1.48
   ITP(3-) + Uridine => H+ + IDP(3-) + UMP  (cytoplasm)
   Genes: HMPREF9431_RS10990 or udk

12. yUMP synthetase, EC 4.2.1.70
   alpha-D-Ribose 5-phosphate + uracil <=> H2O + Pseudouridine 5-phosphate  (cytoplasm)
   Genes: (truB and truA) or (unknown gene and HMPREF9431_RS11785 and HMPREF9431_RS07775 and unknown genes

Genes: pyrB, pyrI, carB, carA, HMPREF9431_RS02900, HMPREF9431_RS01080, HMPREF9431_RS01085, HMPREF9431_RS04815, pyrF, pyrE, HMPREF9431_RS10990, udk, truB, truA, HMPREF9431_RS11785, HMPREF9431_RS07775

Subsystem: Pyrimidine synthesis